AGORA2 Enterococcus faecalis AR01 DG: Drug metabolism
Organism: Enterococcus faecalis AR01 DG
6 reactions and 7 genes.

- O2 + R788 (Fostamatinib) => Carbon dioxide + proton + hydrogenphosphate + R406 in the cytosol. Alkaline Phosphatase (Fostamatinib), encoded by 565651.6.1167.peg.
- Chloramphenicol + proton + Nicotinamide adenine dinucleotide phosphate - reduced <=> Water + Nicotinamide adenine dinucleotide phosphate + Nitrosochloramphenicol in the cytosol. Chloramphenicol Microbiota nitroreduction, encoded by 565651.6.1732.peg.
- Clonazepam + 3 proton + 3 Nicotinamide adenine dinucleotide phosphate - reduced <=> 7-Aminoclonazepam + 2 Water + 3 Nicotinamide adenine dinucleotide phosphate in the cytosol. Clonazepam Microbiota nitroreduction, encoded by 565651.6.1732.peg.
- Gemcitabine + Water + proton => 2,2-Difluorodeoxyuridine + Ammonium in the cytosol. Cytidine Deaminase (Gemcitabine), encoded by 565651.6.1589.peg.
- 5-Fluorocytosine + Water + proton => 5-Fluorouracil + Ammonium in the cytosol. Cytosine Deaminase (5-Fluorocytosine), encoded by 565651.6.1710.peg or 565651.6.1720.peg or 565651.6.2262.peg or 565651.6.2263.peg.
- 3 proton + 3 Nicotinamide adenine dinucleotide phosphate - reduced + Nitrazepam, Benzalin, Neozepam <=> 7-Amino Nitrozepam + 2 Water + 3 Nicotinamide adenine dinucleotide phosphate in the cytosol. Nitrazepam Microbiota nitroreduction, encoded by 565651.6.1732.peg.